Cardiolipin Biosynthesis CL(12:0/i-14:0/a-15:0/25:0) (SMP0268078, PW269872)

Organism: Mus musculus
Category: Metabolite Pathway / Metabolic
Propagated by homology from PW195384

Description
Cardiolipin (CL) is an important component of the inner mitochondrial membrane where it constitutes about 20% of the total lipid composition. It is essential for the optimal function of numerous enzymes that are involved in mitochondrial energy metabolism (Wikipedia). Cardiolipin biosynthesis occurs mainly in the mitochondria, but there also exists an alternative synthesis route for CDP-diacylglycerol that takes place in the endoplasmic reticulum. This second route may supplement this pathway. All membrane-localized enzymes are coloured dark green in the image. First, dihydroxyacetone phosphate (or glycerone phosphate) from glycolysis is used by the cytosolic enzyme glycerol-3-phosphate dehydrogenase [NAD(+)] to synthesize sn-glycerol 3-phosphate. Second, the mitochondrial outer membrane enzyme glycerol-3-phosphate acyltransferase esterifies an acyl-group to the sn-1 position of sn-glycerol 3-phosphate to form 1-acyl-sn-glycerol 3-phosphate (lysophosphatidic acid or LPA). Third, the enzyme 1-acyl-sn-glycerol-3-phosphate acyltransferase converts LPA into phosphatidic acid (PA or 1,2-diacyl-sn-glycerol 3-phosphate) by esterifying an acyl-group to the sn-2 position of the glycerol backbone. PA is then transferred to the inner mitochondrial membrane to continue cardiolipin synthesis. Fourth, magnesium-dependent phosphatidate cytidylyltransferase catalyzes the conversion of PA into CDP-diacylglycerol. Fifth, CDP-diacylglycerol--glycerol-3-phosphate 3-phosphatidyltransferase synthesizes phosphatidylglycerophosphate (PGP). Sixth, phosphatidylglycerophosphatase and protein-tyrosine phosphatase dephosphorylates PGP to form phosphatidylglycerol (PG). Last, cardiolipin synthase catalyzes the synthesis of cardiolipin by transferring a phosphatidyl group from a second CDP-diacylglycerol to PG. It requires a divalent metal cation cofactor.

Reactions among these elements
1. Dihydroxyacetone phosphate + NADH => Glycerol 3-phosphate + NAD; catalyst: Glycerol-3-phosphate dehydrogenase [NAD(+)], cytoplasmic (Gpd1)
2. Lauroyl-CoA + Glycerol 3-phosphate => Coenzyme A + LysoPA(12:0/0:0); catalyst: Glycerol-3-phosphate acyltransferase (Gpam), glycerol-3-phosphate acyltransferase

Proteins
Glycerol-3-phosphate dehydrogenase [NAD(+)], cytoplasmic (Gpd1, P13707); Glycerol-3-phosphate dehydrogenase [NAD(+)], cytoplasmic (Gpd1, Q5DTS5); 1-Acyl-sn-glycerol-3-phosphate acyltransferase epsilon (Agpat5, Q9D1E8); 1-acyl-sn-glycerol-3-phosphate acyltransferase epsilon (Agpat5, Q8CGN6); Phosphatidate cytidylyltransferase 2 (Cds2, Q99L43); Phosphatidate cytidylyltransferase 2 (Cds2, Q6NSU1); CDP-diacylglycerol--glycerol-3-phosphate 3-phosphatidyltransferase, mitochondrial (Pgs1, Q8BHF7); CDP-diacylglycerol--glycerol-3-phosphate 3-phosphatidyltransferase, mitochondrial (Pgs1, Q8R4R7); Phosphatidylglycerophosphatase and protein-tyrosine phosphatase 1 (Ptpmt1, Q66GT5); Phosphatidylglycerophosphatase and protein-tyrosine phosphatase 1 (Ptpmt1, Q9D622); Glycerol-3-phosphate acyltransferase; Cardiolipin synthase

Genes in the diagram
Gpam, Crls1

Metabolites
Coenzyme A; Cytidine monophosphate; Cytidine triphosphate; Dihydroxyacetone phosphate; Glycerol 3-phosphate; Hydrogen Ion; Isotetradecanoyl-CoA; Lauroyl-CoA; LysoPA(12:0/0:0); NAD; NADH; PG(16:0/16:0); Phosphate; Pyrophosphate; Water

References
PMID 3027100, PMID 3755721, PMID 3015943, PMID 1721057, PMID 16682971, PMID 16141072